filtered-Reactions.tbl (DriesClose/Validation-PaRMMoSaHN): folate polyglutamylation
Organism: an organism or community that the file does not name
6 reactions and 2 genes.

1. 10-Formyltetrahydrofolate:L-glutamate ligase (ADP-forming) (rxn01210_c0), EC 6.3.2.12
   ATP + L-Glutamate + 10-Formyltetrahydrofolate -> Phosphate + H+ + ADP + 10-Formyl-THF-L-glutamate  (cytosol)
   Genes: EGBHEG_00145

2. 10-Formyltetrahydrofolyl L-glutamate:L-glutamate gamma-ligase (ADP-forming) (rxn06882_c0), EC 6.3.2.17
   ATP + L-Glutamate + 10-Formyl-THF-L-glutamate -> Phosphate + H+ + ADP + 10-Formyl-THF-polyglutamate  (cytosol)
   Genes: EGBHEG_00145

3. 7,8-dihydropteroate:L-glutamate ligase (ADP-forming) (rxn01603_c0), EC 6.3.2.12
   ATP + L-Glutamate + Dihydropteroate -> Phosphate + H+ + ADP + Dihydrofolate  (cytosol)
   Genes: EGBHEG_00145

4. Tetrahydrofolate:L-glutamate gamma-ligase (ADP-forming) (rxn00689_c0), EC 6.3.2.17
   ATP + L-Glutamate + Tetrahydrofolate -> Phosphate + H+ + ADP + THF-L-glutamate  (cytosol)
   Genes: EGBHEG_00145

5. 5,10-Methylenetetrahydrofolate:glycine hydroxymethyltransferase (rxn00692_c0), EC 2.1.2.1
   H2O + Glycine + 5-10-Methylenetetrahydrofolate <-> L-Serine + Tetrahydrofolate  (cytosol)
   Genes: EGBHEG_00590

6. 5,10-methylenetetrahydromethanopterin:glycine hydroxymethyltransferase (rxn15964_c0), EC 2.1.2.1
   L-Serine + H4MPT -> H2O + Glycine + 5,10-Methylenetetrahydromethanopterin  (cytosol)
   Genes: EGBHEG_00590 Closed in the default model.

Genes: EGBHEG_00145, EGBHEG_00590